Streptomycin biosynthesis - Mycobacterium tuberculosis H37Ra
KEGG pathway mra00521
Organism: Mycobacterium tuberculosis H37Ra (Prokaryotes > Bacteria > Actinomycetota > Mycobacterium)
Derived from the reference map by orthology, which does not show that the pathway is active here.
Class: Metabolism > Biosynthesis of other secondary metabolites

[dTDP-L-Rha biosynthesis, Glc-1P => dTDP-L-Rha (module M00793, complete in this genome)]
1) D-Glucose 1-phosphate => dTDP-glucose. dTTP + D-Glucose 1-phosphate <=> Diphosphate + dTDP-glucose (R02328, EC 2.7.7.24). Catalysed by glucose-1-phosphate thymidylyltransferase: rmlA (MRA_0343).
2) dTDP-glucose => dTDP-4-oxo-6-deoxy-D-glucose. dTDP-glucose <=> dTDP-4-oxo-6-deoxy-D-glucose + H2O (R06513, EC 4.2.1.46). Catalysed by dTDP-glucose 4,6-dehydratase: rmlB (MRA_3505), MRA_3824.
3) dTDP-4-oxo-6-deoxy-D-glucose <=> dTDP-4-dehydro-beta-L-rhamnose (R06514, EC 5.1.3.13). Catalysed by dTDP-4-dehydrorhamnose 3,5-epimerase: rmlC (MRA_3506).
4) dTDP-4-dehydro-beta-L-rhamnose => dTDP-L-rhamnose. dTDP-L-rhamnose + NADP+ <=> dTDP-4-dehydro-beta-L-rhamnose + NADPH + H+ (R02777, EC 1.1.1.133). Catalysed by dTDP-4-dehydrorhamnose reductase: rmlD (MRA_3307).

[Further reactions]
* D-Glucose 1-phosphate <=> D-Glucose 6-phosphate (R08639, EC 5.4.2.2). Catalysed by phosphoglucomutase: pgmA (MRA_3101).
* D-Glucose 6-phosphate <=> 1D-myo-Inositol 3-phosphate (R07324, EC 5.5.1.4). Catalysed by myo-inositol-1-phosphate synthase: ino1 (MRA_0049).
* 1D-myo-Inositol 3-phosphate => myo-Inositol. 1D-myo-Inositol 3-phosphate + H2O <=> myo-Inositol + Orthophosphate (R01187, EC 3.1.3.25). Catalysed by myo-inositol-1(or 4)-monophosphatase: impA (MRA_1614), suhB (MRA_2729).
* D-Glucose => D-Glucose 6-phosphate. ATP + D-Glucose <=> ADP + D-Glucose 6-phosphate (R00299, EC 2.7.1.2). Catalysed by glucokinase: MRA_0661.

[Modules complete in this genome]
* dTDP-L-Rha biosynthesis, Glc-1P => dTDP-L-Rha (M00793)
